One subsystem of Lactobacillus rhamnosus strain Lrh1 (Tjmoutinho/Lactobacillus), a genome-scale metabolic model of Lacticaseibacillus rhamnosus: 12 reactions and 15 genes.
The model file names no subsystems; reactions are grouped by the subsystem or pathway that their identifiers have in BiGG, VMH, KEGG or MetaCyc, so a group may be only a fragment of its pathway.

- ATP + Glucose-1-phosphate <-> PPi + ADPglucose in the cytosol. ATP:alpha-D-glucose-1-phosphate adenylyltransferase (EC 2.7.7.27), encoded by 47715_._149_._peg_._836 and 47715_._149_._peg_._837.
- Phosphate + TRHL <-> D-Glucose + beta-D-Glucose 1-phosphate in the cytosol. alpha,alpha-Trehalose:orthophosphate beta-D-glucosyltransferase (EC 2.4.1.64), encoded by 47715_._149_._peg_._131 or 47715_._149_._peg_._132.
- Phosphate + Maltose <-> D-Glucose + beta-D-Glucose 1-phosphate in the cytosol. Maltose:phosphate 1-beta-D-glucosyltransferase (EC 2.4.1.8), encoded by 47715_._149_._peg_._131 or 47715_._149_._peg_._132.
- H2O + Trehalose 6-phosphate <-> D-Glucose + D-glucose-6-phosphate in the cytosol. alpha,alpha-Trehalose-6-phosphate phosphoglucohydrolase (EC 3.2.1.122, 3.2.1.93), encoded by 47715_._149_._peg_._356.
- H2O + Amylotriose <-> D-Glucose + Maltose in the cytosol. Maltodextrin glucosidase (maltotriose) (EC 2.4.1.8, 3.2.1.20), encoded by 47715_._149_._peg_._3253.
- H2O + TRHL <-> 2 D-Glucose in the cytosol. alpha,alpha-Trehalose glucohydrolase (EC 3.2.1.28), encoded by 47715_._149_._peg_._2412.
- H2O + Maltose -> 2 D-Glucose in the cytosol. maltose glucohydrolase (EC 3.2.1.20), encoded by 47715_._149_._peg_._3253 or (47715_._149_._peg_._51 or 47715_._149_._peg_._770 or 47715_._149_._peg_._811).
- beta-D-Glucose 1-phosphate <-> beta-D-Glucose 6-phosphate in the cytosol. beta-D-Glucose 1-phosphate 1,6-phosphomutase (EC 5.4.2.6), encoded by 47715_._149_._peg_._130 or 47715_._149_._peg_._130.
- H2O + CELB -> 2 beta-D-Glucose in the cytosol. cellobiose glucohydrolase (EC 3.2.1.21), encoded by 47715_._149_._peg_._341.
- H+ + Glucose-1-phosphate + 1,3-Bisphospho-D-glycerate <-> 3-Phosphoglycerate + alpha-D-glucose-1,6-biphosphate in the cytosol. 3-phospho-D-glyceroyl-phosphate:alpha-D-glucose-1-phosphate 6-phosphotransferase (EC 2.7.1.106), encoded by 47715_._149_._peg_._1525 or 47715_._149_._peg_._1526.
- H2O + maltose-6-phosphate -> D-Glucose + D-glucose-6-phosphate in the cytosol. Maltose-6'-phosphate 6-phosphoglucohydrolase (EC 3.2.1.122), encoded by 47715_._149_._peg_._208.
- H2O + CELB -> 2 D-Glucose in the cytosol. cellobiose glucohydrolase (EC 3.2.1.21, 3.2.1.74), encoded by 47715_._149_._peg_._341.

Genes: 47715_._149_._peg_._3253, 47715_._149_._peg_._51, 47715_._149_._peg_._770, 47715_._149_._peg_._811, 47715_._149_._peg_._836, 47715_._149_._peg_._837, 47715_._149_._peg_._131, 47715_._149_._peg_._132, 47715_._149_._peg_._341, 47715_._149_._peg_._1525, 47715_._149_._peg_._1526, 47715_._149_._peg_._130, 47715_._149_._peg_._356, 47715_._149_._peg_._208, 47715_._149_._peg_._2412

Subsystem: Starch and sucrose metabolism